unknown_taxon_SEED_model (freiburgermsu/CommScores): Methane metabolism
Organism: an organism or community that the file does not name
5 reactions and 8 genes.
The model file names no subsystems; reactions are grouped by the subsystem or pathway that their identifiers have in BiGG, VMH, KEGG or MetaCyc, so a group may be only a fragment of its pathway.

- H2O + D-fructose-1,6-bisphosphate -> Phosphate + D-fructose-6-phosphate in the cytosol. D-Fructose-1,6-bisphosphate 1-phosphohydrolase (EC 3.1.3.11), encoded by PK_S18_assembly.RAST.CDS.38 or PK_S18_assembly.RAST.CDS.38_mRNA.
- D-fructose-1,6-bisphosphate <-> Glycerone-phosphate + Glyceraldehyde3-phosphate in the cytosol. D fructose 1 6 bisphosphate D glyceraldehyde 3 phosphate lyase glycerone phosphate forming (EC 4.1.2.13), encoded by PK_S18_assembly.RAST.CDS.818 or PK_S18_assembly.RAST.CDS.818_mRNA.
- NAD + S-(Hydroxymethyl)glutathione <-> NADH + H+ + S-Formylglutathione in the cytosol. S-(hydroxymethyl)glutathione dehydrogenase (EC 1.-.-.-, 1.1.1.284), encoded by PK_S18_assembly.RAST.CDS.2534 or PK_S18_assembly.RAST.CDS.2534_mRNA.
- H2O + S-Formylglutathione <-> GSH + Formate + H+ in the cytosol. S-Formylglutathione hydrolase (EC 3.1.2.12), encoded by PK_S18_assembly.RAST.CDS.2535 or PK_S18_assembly.RAST.CDS.2535_mRNA.
- GSH + Formaldehyde <-> S-(Hydroxymethyl)glutathione in the cytosol. S-(hydroxymethyl)glutathione synthase (EC 4.4.1.22), encoded by unknown gene.